Phenylalanine metabolism - Streptococcus agalactiae CNCTC 10/84
KEGG pathway sagn00360
Organism: Streptococcus agalactiae CNCTC 10/84 (Prokaryotes > Bacteria > Bacilli > Streptococcus)
Genes are placed on KEGG's reference pathway by orthology. The organism may not use every step.
Class: Metabolism > Amino acid metabolism

Reactions
  (3S)-3-Hydroxyadipyl-CoA => 3-Oxoadipyl-CoA. (3S)-3-Hydroxyadipyl-CoA + NAD+ <=> 3-Oxoadipyl-CoA + NADH + H+ (R06941, EC 1.1.1.157). Catalysed by 3-hydroxybutyryl-CoA dehydrogenase: W903_1664.
  2-Phenylacetamide => Phenylacetic acid. 2-Phenylacetamide + H2O <=> Phenylacetic acid + Ammonia (R02540, EC 3.5.1.4). Catalysed by amidase: W903_1487, W903_1607.
